Benzoate degradation in Calothrix sp. PCC 6303
Subsystem of Path2Models BMID000000142425, a genome-scale metabolic model of Calothrix sp. PCC 6303. It holds 1 reaction and 2 genes.
The model assigns no subsystems; reactions are grouped by the KEGG pathway of their KEGG reaction, so a group may be only a fragment of its pathway. Arrows are two-way because the pipeline did not curate directions.

1. R03966, EC 5.3.2.-, 5.3.2.6
   (3E)-2-oxohex-3-enedioate <-> (3E)-2-oxohex-3-enedioate  (intracellular)
   Genes: Cal6303_0374 or Cal6303_0491
   KEGG R03966